Pathway: Histidine metabolism - Klebsiella variicola DX120E
KEGG pathway kvd00340
Organism: Klebsiella variicola DX120E (Prokaryotes > Bacteria > Enterobacteria > Klebsiella)
The steps and any description are KEGG's general ones. This genome's genes are matched to them by orthology.
Class: Metabolism > Amino acid metabolism

Histidine biosynthesis, PRPP => histidine (module M00026, complete in this genome)
Step 1: 5-Phospho-alpha-D-ribose 1-diphosphate <=> 1-(5-Phospho-D-ribosyl)-ATP. 1-(5-Phospho-D-ribosyl)-ATP + Diphosphate <=> ATP + 5-Phospho-alpha-D-ribose 1-diphosphate (R01071, EC 2.4.2.17). Catalysed by ATP phosphoribosyltransferase: KR75_26230.
Step 2: 1-(5-Phospho-D-ribosyl)-ATP => Phosphoribosyl-AMP. 1-(5-Phospho-D-ribosyl)-ATP + H2O <=> Phosphoribosyl-AMP + Diphosphate (R04035, EC 3.6.1.31). Catalysed by phosphoribosyl-AMP cyclohydrolase / phosphoribosyl-ATP pyrophosphohydrolase: KR75_26265.
Step 3: Phosphoribosyl-AMP => 5-(5-Phospho-D-ribosylaminoformimino)-1-(5-phosphoribosyl)-imidazole-4-carboxamide. Phosphoribosyl-AMP + H2O <=> 5-(5-Phospho-D-ribosylaminoformimino)-1-(5-phosphoribosyl)-imidazole-4-carboxamide (R04037, EC 3.5.4.19). Catalysed by phosphoribosyl-AMP cyclohydrolase / phosphoribosyl-ATP pyrophosphohydrolase: KR75_26265.
Step 4: 5-(5-Phospho-D-ribosylaminoformimino)-1-(5-phosphoribosyl)-imidazole-4-carboxamide <=> N-(5'-Phospho-D-1'-ribulosylformimino)-5-amino-1-(5''-phospho-D-ribosyl)-4-imidazolecarboxamide (R04640, EC 5.3.1.16). Catalysed by phosphoribosylformimino-5-aminoimidazole carboxamide ribotide isomerase: KR75_26255.
Step 5: N-(5'-Phospho-D-1'-ribulosylformimino)-5-amino-1-(5''-phospho-D-ribosyl)-4-imidazolecarboxamide => D-erythro-1-(Imidazol-4-yl)glycerol 3-phosphate. N-(5'-Phospho-D-1'-ribulosylformimino)-5-amino-1-(5''-phospho-D-ribosyl)-4-imidazolecarboxamide + L-Glutamine <=> D-erythro-1-(Imidazol-4-yl)glycerol 3-phosphate + 1-(5'-Phosphoribosyl)-5-amino-4-imidazolecarboxamide + L-Glutamate (R04558, EC 4.3.2.10). Catalysed by imidazole glycerol-phosphate synthase subunit HisF: KR75_26260; imidazole glycerol-phosphate synthase subunit HisH: KR75_26250.
Step 6: D-erythro-1-(Imidazol-4-yl)glycerol 3-phosphate => 3-(Imidazol-4-yl)-2-oxopropyl phosphate. D-erythro-1-(Imidazol-4-yl)glycerol 3-phosphate <=> 3-(Imidazol-4-yl)-2-oxopropyl phosphate + H2O (R03457, EC 4.2.1.19). Catalysed by imidazoleglycerol-phosphate dehydratase / histidinol-phosphatase: KR75_26245.
Step 7: 3-(Imidazol-4-yl)-2-oxopropyl phosphate <=> L-Histidinol phosphate. L-Histidinol phosphate + 2-Oxoglutarate <=> 3-(Imidazol-4-yl)-2-oxopropyl phosphate + L-Glutamate (R03243, EC 2.6.1.9). Catalysed by histidinol-phosphate aminotransferase: KR75_26240.
Step 8: L-Histidinol phosphate => L-Histidinol. L-Histidinol phosphate + H2O <=> L-Histidinol + Orthophosphate (R03013, EC 3.1.3.15). Catalysed by imidazoleglycerol-phosphate dehydratase / histidinol-phosphatase: KR75_26245.
Step 9: L-Histidinol => L-Histidinal. L-Histidinol + NAD+ <=> L-Histidinal + NADH + H+ (R03012, EC 1.1.1.23). Catalysed by histidinol dehydrogenase: KR75_26235.
Step 10: L-Histidinal => L-Histidine. L-Histidinal + H2O + NAD+ <=> L-Histidine + NADH + H+ (R01163, EC 1.1.1.23). Catalysed by histidinol dehydrogenase: KR75_26235.

Histidine degradation, histidine => N-formiminoglutamate => glutamate (module M00045, complete in this genome)
Step 1: L-Histidine => Urocanate. L-Histidine <=> Urocanate + Ammonia (R01168, EC 4.3.1.3). Catalysed by histidine ammonia-lyase: KR75_15915, KR75_19040.
Step 2: Urocanate => 4-Imidazolone-5-propanoate. 4-Imidazolone-5-propanoate <=> Urocanate + H2O (R02914, EC 4.2.1.49). Catalysed by urocanate hydratase: KR75_15910.
Step 3: 4-Imidazolone-5-propanoate => N-Formimino-L-glutamate. 4-Imidazolone-5-propanoate + H2O <=> N-Formimino-L-glutamate (R02288, EC 3.5.2.7). Catalysed by imidazolonepropionase: KR75_15895.
Step 4: N-Formimino-L-glutamate => N-Formyl-L-glutamate. Reaction R02286. No gene is listed for this step.
Step 5: N-Formyl-L-glutamate => L-Glutamate. Reaction R00525. No gene is listed for this step.
- Alternative to steps 4-5: N-Formimino-L-glutamate => L-Glutamate. N-Formimino-L-glutamate + H2O <=> L-Glutamate + Formamide (R02285, EC 3.5.3.8). Catalysed by formiminoglutamase: KR75_15900.

Modules complete in this genome
- Histidine biosynthesis, PRPP => histidine (M00026)
- Histidine degradation, histidine => N-formiminoglutamate => glutamate (M00045)
